A KEGG organism pathway
Organism: Sphingomonas sp. gentR
Genes are placed on KEGG's reference pathway by orthology. The organism may not use every step.
Only part of this genome's gene assignments is listed here.

Reactions
- L-Phenylalanine <=> Phenylpyruvate. L-Phenylalanine + 2-Oxoglutarate <=> Phenylpyruvate + L-Glutamate (R00694, EC 2.6.1.9). Catalysed by histidinol-phosphate aminotransferase: hisC (V3I01_16625).

The pathway described above: Tropane, piperidine and pyridine alkaloid biosynthesis - Sphingomonas sp. gentR
KEGG pathway spge00960
Class: Metabolism > Biosynthesis of other secondary metabolites
